A KEGG organism pathway
Organism: Corynebacterium pseudotuberculosis CIP 52.97 (Prokaryotes > Bacteria > Actinomycetota > Corynebacterium)
Projected from a reference pathway through KEGG orthologs, so not all of it need apply to this organism.

[Genes]
  CPCIP5297_02105: exo-alpha-sialidase [K01186; EC 3.2.1.18]

This pathway is Other glycan degradation - Corynebacterium pseudotuberculosis CIP 52.97.
KEGG pathway coi00511
Class: Metabolism > Glycan biosynthesis and metabolism
